One subsystem of Path2Models BMID000000141518, a genome-scale metabolic model of Paenibacillus mucilaginosus (strain KNP414): 4 reactions and 6 genes.
The model assigns no subsystems; reactions are grouped by the KEGG pathway of their KEGG reaction, so a group may be only a fragment of its pathway. Arrows are two-way because the pipeline did not curate directions.

reaction | equation | compartment | EC | gene rule | PMID
CTP:3-deoxy-D-manno-octulosonate cytidylyltransferase | H(+) + diphosphate(3-) + CMP-3-deoxy-D-manno-octulosonate <=> CTP(3-) + 3-deoxy-D-manno-octulosonate | intracellular | 2.7.7.38 | KNP414_00626 or MetaCyc_GJD1_626_MONOMER | -
3-Deoxy-D-manno-octulosonate-8-phosphate 8-phosphohydrolase | phosphate + 3-deoxy-D-manno-octulosonate <=> 8-phosphonato-3-deoxy-D-manno-oct-2-ulosonate(3-) + H2O | intracellular | 3.1.3.45 | KNP414_00627 | -
phosphoenolpyruvate:D-arabinose-5-phosphate C-(1-carboxyvinyl)transferase (phosphate-hydrolysing, 2-carboxy-2-oxoethyl-forming) | D-arabinose 5-phosphate + H2O + phosphoenolpyruvate <=> 8-phosphonato-3-deoxy-D-manno-oct-2-ulosonate(3-) + phosphate | intracellular | 2.5.1.55, 4.1.2.16 | KNP414_00632 or MetaCyc_GJD1_1528_MONOMER | -
R05146 | (KDO)2-(lauroyl)-lipid IVA + holo-[acyl-carrier protein] <=> a dodecanoyl-[acp] + (KDO)2-lipid IVA | intracellular | 2.3.1.- | KNP414_02928 | -

Genes: KNP414_00626, MetaCyc_GJD1_626_MONOMER, KNP414_00627, KNP414_02928, KNP414_00632, MetaCyc_GJD1_1528_MONOMER

Subsystem: Lipopolysaccharide biosynthesis